A KEGG organism pathway
Organism: Bacteroides mucinivorans CG01
Projected from a reference pathway through KEGG orthologs, so not all of it need apply to this organism.
Only part of this genome's gene assignments is listed here. (part 1 of 2)

Reaction sequence 1 (genes listed for only part of it):
1) 5-Phospho-alpha-D-ribose 1-diphosphate <=> 1-(5-Phospho-D-ribosyl)-ATP. Reaction R01071.
2) 1-(5-Phospho-D-ribosyl)-ATP <=> Phosphoribosyl-AMP. Reaction R04035.
3) Phosphoribosyl-AMP <=> 5-(5-Phospho-D-ribosylaminoformimino)-1-(5-phosphoribosyl)-imidazole-4-carboxamide. Reaction R04037.
4) 5-(5-Phospho-D-ribosylaminoformimino)-1-(5-phosphoribosyl)-imidazole-4-carboxamide <=> N-(5'-Phospho-D-1'-ribulosylformimino)-5-amino-1-(5''-phospho-D-ribosyl)-4-imidazolecarboxamide. Reaction R04640.
5) N-(5'-Phospho-D-1'-ribulosylformimino)-5-amino-1-(5''-phospho-D-ribosyl)-4-imidazolecarboxamide <=> D-erythro-1-(Imidazol-4-yl)glycerol 3-phosphate. Reaction R04558.
6) D-erythro-1-(Imidazol-4-yl)glycerol 3-phosphate <=> 3-(Imidazol-4-yl)-2-oxopropyl phosphate. D-erythro-1-(Imidazol-4-yl)glycerol 3-phosphate <=> 3-(Imidazol-4-yl)-2-oxopropyl phosphate + H2O (R03457, EC 4.2.1.19). Catalysed by imidazoleglycerol-phosphate dehydratase / histidinol-phosphatase: hisB (VCM39_14360).
7) 3-(Imidazol-4-yl)-2-oxopropyl phosphate <=> L-Histidinol phosphate. L-Histidinol phosphate + 2-Oxoglutarate <=> 3-(Imidazol-4-yl)-2-oxopropyl phosphate + L-Glutamate (R03243, EC 2.6.1.9). Catalysed by histidinol-phosphate aminotransferase: hisC (VCM39_14365).
8) L-Histidinol phosphate <=> L-Histidinol. L-Histidinol phosphate + H2O <=> L-Histidinol + Orthophosphate (R03013, EC 3.1.3.15). Catalysed by imidazoleglycerol-phosphate dehydratase / histidinol-phosphatase: hisB.
9) L-Histidinol <=> L-Histidinal. L-Histidinol + NAD+ <=> L-Histidinal + NADH + H+ (R03012, EC 1.1.1.23). Catalysed by histidinol dehydrogenase: hisD (VCM39_14370).
10) L-Histidinal <=> L-Histidine. L-Histidinal + H2O + NAD+ <=> L-Histidine + NADH + H+ (R01163, EC 1.1.1.23). Catalysed by histidinol dehydrogenase: hisD.

Reaction sequence 2 (genes listed for only part of it):
1) Pyruvate + Thiamin diphosphate => 2-(alpha-Hydroxyethyl)thiamine diphosphate. Pyruvate + Thiamin diphosphate <=> 2-(alpha-Hydroxyethyl)thiamine diphosphate + CO2 (R00014, EC 2.2.1.6). Catalysed by acetolactate synthase I/III small subunit: ilvN (VCM39_17360).
2) 2-(alpha-Hydroxyethyl)thiamine diphosphate + Enzyme N6-(lipoyl)lysine => [Dihydrolipoyllysine-residue acetyltransferase] S-acetyldihydrolipoyllysine + Thiamin diphosphate. Reaction R03270.
3) [Dihydrolipoyllysine-residue acetyltransferase] S-acetyldihydrolipoyllysine => Acetyl-CoA + Enzyme N6-(dihydrolipoyl)lysine. Reaction R02569.
* Alternative to steps 1-3: Pyruvate <=> Acetyl-CoA. Pyruvate + CoA + NAD+ <=> Acetyl-CoA + CO2 + NADH + H+ (R00209, EC 1.2.1.104). Catalysed by dihydrolipoyl dehydrogenase: lpdA (VCM39_13895), lpdA (VCM39_22475). Alternatively: 2 Reduced ferredoxin + Acetyl-CoA + CO2 + 2 H+ <=> 2 Oxidized ferredoxin + Pyruvate + CoA (R01196, EC 1.2.7.1). Catalysed by pyruvate-ferredoxin/flavodoxin oxidoreductase: nifJ (VCM39_05750). Alternatively: Pyruvate + CoA + Oxidized flavodoxin <=> Acetyl-CoA + CO2 + Reduced flavodoxin (R10866, EC 1.2.8.1). Catalysed by pyruvate-ferredoxin/flavodoxin oxidoreductase: nifJ.
4) Enzyme N6-(dihydrolipoyl)lysine <=> Enzyme N6-(lipoyl)lysine. Enzyme N6-(dihydrolipoyl)lysine + NAD+ <=> Enzyme N6-(lipoyl)lysine + NADH + H+ (R07618, EC 1.8.1.4). Catalysed by dihydrolipoyl dehydrogenase: lpdA.

Reaction sequence 3 (genes listed for only part of it):
1) Oxaloacetate + Acetyl-CoA <=> Citrate. Reaction R00351.
2) Citrate <=> Isocitrate. Reaction R01325 then R01900 or R01324.
3) Isocitrate <=> 2-Oxoglutarate. Isocitrate + NADP+ <=> Oxalosuccinate + NADPH + H+ (R01899, EC 1.1.1.42). Catalysed by isocitrate dehydrogenase: icd (VCM39_17330). Then: Oxalosuccinate <=> 2-Oxoglutarate + CO2 (R00268, EC 1.1.1.42). Catalysed by isocitrate dehydrogenase: icd. Alternatively: Isocitrate + NADP+ <=> 2-Oxoglutarate + CO2 + NADPH + H+ (R00267, EC 1.1.1.42). Catalysed by isocitrate dehydrogenase: icd.

Reaction sequence 4:
1) Acetyl-CoA <=> Acetyl phosphate. Acetyl-CoA + Orthophosphate <=> CoA + Acetyl phosphate (R00230, EC 2.3.1.8). Catalysed by phosphate acetyltransferase: pta (VCM39_19940).
2) Acetyl phosphate <=> Acetate. ATP + Acetate <=> ADP + Acetyl phosphate (R00315, EC 2.7.2.1). Catalysed by acetate kinase: VCM39_19935.

Reaction sequence 5:
1) L-Fucose <=> L-Fucose 1-phosphate. ATP + L-Fucose <=> ADP + L-Fucose 1-phosphate (R03161, EC 2.7.1.52). Catalysed by fucokinase / fucose-1-phosphate guanylyltransferase: VCM39_05710.
2) L-Fucose 1-phosphate <=> GDP-L-fucose. GTP + L-Fucose 1-phosphate <=> Diphosphate + GDP-L-fucose (R01951, EC 2.7.7.30). Catalysed by fucokinase / fucose-1-phosphate guanylyltransferase: VCM39_05710.

Reaction sequence 6 (genes listed for only part of it):
1) Glycerone phosphate <=> D-Glyceraldehyde 3-phosphate. D-Glyceraldehyde 3-phosphate <=> Glycerone phosphate (R01015, EC 5.3.1.1). Catalysed by triosephosphate isomerase (TIM): tpiA (VCM39_04250).
2) D-Glyceraldehyde 3-phosphate <=> 3-Phospho-D-glyceroyl phosphate. D-Glyceraldehyde 3-phosphate + Orthophosphate + NAD+ <=> 3-Phospho-D-glyceroyl phosphate + NADH + H+ (R01061, EC 1.2.1.12). Catalysed by glyceraldehyde 3-phosphate dehydrogenase (phosphorylating): gap (VCM39_17135).
3) 3-Phospho-D-glyceroyl phosphate <=> 3-Phospho-D-glycerate. Reaction R01512.
4) 3-Phospho-D-glycerate <=> 2-Phospho-D-glycerate. 2-Phospho-D-glycerate <=> 3-Phospho-D-glycerate (R01518, EC 5.4.2.11). Catalysed by 2,3-bisphosphoglycerate-dependent phosphoglycerate mutase: gpmA (VCM39_06150).
5) 2-Phospho-D-glycerate <=> Phosphoenolpyruvate. Reaction R00658.
6) Phosphoenolpyruvate <=> Pyruvate. ATP + Pyruvate <=> ADP + Phosphoenolpyruvate (R00200, EC 2.7.1.40). Catalysed by pyruvate kinase: pyk (VCM39_01010).

Reaction sequence 7 (genes listed for only part of it):
1) Glycine + Lipoylprotein <=> [Protein]-S8-aminomethyldihydrolipoyllysine + CO2. Reaction R03425.
2) [Protein]-S8-aminomethyldihydrolipoyllysine + Tetrahydrofolate <=> Dihydrolipoylprotein + 5,10-Methylenetetrahydrofolate + Ammonia (R04125, EC 2.1.2.10). Catalysed by glycine cleavage system T protein (aminomethyltransferase): gcvT (VCM39_15530).
3) Dihydrolipoylprotein <=> Lipoylprotein. Dihydrolipoylprotein + NAD+ <=> Lipoylprotein + NADH + H+ (R03815, EC 1.8.1.4). Catalysed by dihydrolipoyl dehydrogenase: lpdA.
4) From the substrate of step 2: Glycine + Tetrahydrofolate <=> Ammonia + 5,10-Methylenetetrahydrofolate. Glycine + Tetrahydrofolate + NAD+ <=> 5,10-Methylenetetrahydrofolate + Ammonia + CO2 + NADH + H+ (R01221, EC 1.4.1.27). Catalysed by dihydrolipoyl dehydrogenase: lpdA; glycine cleavage system T protein (aminomethyltransferase): gcvT.

Reaction sequence 8 (genes listed for only part of it):
1) 3-Phospho-D-glycerate <=> 3-Phosphonooxypyruvate. Reaction R01513.
2) 3-Phosphonooxypyruvate <=> O-Phospho-L-serine. O-Phospho-L-serine + 2-Oxoglutarate <=> 3-Phosphonooxypyruvate + L-Glutamate (R04173, EC 2.6.1.52). Catalysed by phosphoserine aminotransferase: serC (VCM39_11105).
3) O-Phospho-L-serine <=> L-Serine. O-Phospho-L-serine + H2O <=> L-Serine + Orthophosphate (R00582, EC 3.1.3.3). Catalysed by phosphoserine phosphatase: serB (VCM39_09945).

Reaction sequence 9 (genes listed for only part of it):
1) L-Methionine <=> S-Adenosyl-L-methionine. Orthophosphate + Diphosphate + S-Adenosyl-L-methionine <=> ATP + L-Methionine + H2O (R00177, EC 2.5.1.6). Catalysed by S-adenosylmethionine synthetase: metK (VCM39_22080).
2) S-Adenosyl-L-methionine <=> S-Adenosyl-L-homocysteine. Reaction R04858.
3) S-Adenosyl-L-homocysteine <=> L-Homocysteine. S-Adenosyl-L-homocysteine + H2O <=> Adenosine + L-Homocysteine (R00192, EC 3.13.2.1). Catalysed by adenosylhomocysteinase: ahcY (VCM39_01270).
4) L-Serine + L-Homocysteine <=> L-Cystathionine. Reaction R01290.

Reaction sequence 10 (genes listed for only part of it):
1) beta-D-Glucose 6-phosphate <=> D-Glucono-1,5-lactone 6-phosphate. Reaction R02736 or R10907.
2) D-Glucono-1,5-lactone 6-phosphate <=> 6-Phospho-D-gluconate. Reaction R02035.
3) 6-Phospho-D-gluconate <=> D-Ribulose 5-phosphate. 6-Phospho-D-gluconate + NADP+ <=> D-Ribulose 5-phosphate + CO2 + NADPH + H+ (R01528, EC 1.1.1.44). Catalysed by 6-phosphogluconate dehydrogenase: gnd (VCM39_12225). Alternatively: 6-Phospho-D-gluconate + NAD+ <=> D-Ribulose 5-phosphate + CO2 + NADH + H+ (R10221, EC 1.1.1.343). Catalysed by 6-phosphogluconate dehydrogenase: gnd.

Further reactions:
* Acetyl-[acyl-carrier protein] + Malonyl-[acyl-carrier protein] <=> Acetoacetyl-[acp]. Acetyl-[acyl-carrier protein] + Malonyl-[acyl-carrier protein] <=> Acetoacetyl-[acp] + CO2 + Acyl-carrier protein (R04355, EC 2.3.1.179). Catalysed by 3-oxoacyl-[acyl-carrier-protein] synthase II: fabF (VCM39_21185).
* Butyryl-[acp] + Malonyl-[acyl-carrier protein] <=> 3-Oxohexanoyl-[acp]. Butyryl-[acp] + Malonyl-[acyl-carrier protein] <=> 3-Oxohexanoyl-[acp] + CO2 + Acyl-carrier protein (R04952, EC 2.3.1.179). Catalysed by 3-oxoacyl-[acyl-carrier-protein] synthase II: fabF.
* Hexanoyl-[acp] + Malonyl-[acyl-carrier protein] <=> 3-Oxooctanoyl-[acp]. Hexanoyl-[acp] + Malonyl-[acyl-carrier protein] <=> 3-Oxooctanoyl-[acp] + CO2 + Acyl-carrier protein (R04957, EC 2.3.1.179). Catalysed by 3-oxoacyl-[acyl-carrier-protein] synthase II: fabF.
* Octanoyl-[acp] + Malonyl-[acyl-carrier protein] <=> 3-Oxodecanoyl-[acp]. Octanoyl-[acp] + Malonyl-[acyl-carrier protein] <=> 3-Oxodecanoyl-[acp] + CO2 + Acyl-carrier protein (R04960, EC 2.3.1.179). Catalysed by 3-oxoacyl-[acyl-carrier-protein] synthase II: fabF.
* Decanoyl-[acp] + Malonyl-[acyl-carrier protein] <=> 3-Oxododecanoyl-[acp]. Decanoyl-[acp] + Malonyl-[acyl-carrier protein] <=> 3-Oxododecanoyl-[acp] + CO2 + Acyl-carrier protein (R04963, EC 2.3.1.179). Catalysed by 3-oxoacyl-[acyl-carrier-protein] synthase II: fabF.
* Dodecanoyl-[acyl-carrier protein] + Malonyl-[acyl-carrier protein] <=> 3-Oxotetradecanoyl-[acp]. Dodecanoyl-[acyl-carrier protein] + Malonyl-[acyl-carrier protein] <=> 3-Oxotetradecanoyl-[acp] + CO2 + Acyl-carrier protein (R04726, EC 2.3.1.179). Catalysed by 3-oxoacyl-[acyl-carrier-protein] synthase II: fabF.
* Tetradecanoyl-[acp] + Malonyl-[acyl-carrier protein] <=> 3-Oxohexadecanoyl-[acp]. Tetradecanoyl-[acp] + Malonyl-[acyl-carrier protein] <=> 3-Oxohexadecanoyl-[acp] + CO2 + Acyl-carrier protein (R04968, EC 2.3.1.179). Catalysed by 3-oxoacyl-[acyl-carrier-protein] synthase II: fabF.
* Acetyl-CoA <=> Malonyl-CoA. ATP + Acetyl-CoA + HCO3- <=> ADP + Orthophosphate + Malonyl-CoA (R00742, EC 6.4.1.2). Catalysed by acetyl-CoA carboxylase, biotin carboxylase subunit: accC (VCM39_05165), accC (VCM39_20300).
* (R)-Methylmalonyl-CoA <=> Succinyl-CoA (R00833, EC 5.4.99.2). Catalysed by methylmalonyl-CoA mutase: mutA (VCM39_04670), scpA (VCM39_04675).
* Pyruvate <=> Phosphoenolpyruvate. ATP + Pyruvate + Orthophosphate <=> AMP + Phosphoenolpyruvate + Diphosphate (R00206, EC 2.7.9.1). Catalysed by pyruvate, orthophosphate dikinase: ppdK (VCM39_08920).
* 6-(Hydroxymethyl)-7,8-dihydropterin <=> Dihydropteroate. 6-(Hydroxymethyl)-7,8-dihydropterin + 4-Aminobenzoate <=> Dihydropteroate + H2O (R03066, EC 2.5.1.15). Catalysed by dihydropteroate synthase: folP (VCM39_19995).
* 6-Hydroxymethyl-7,8-dihydropterin diphosphate <=> Dihydropteroate. 6-Hydroxymethyl-7,8-dihydropterin diphosphate + 4-Aminobenzoate <=> Diphosphate + Dihydropteroate (R03067, EC 2.5.1.15). Catalysed by dihydropteroate synthase: folP.
* 5-Phosphoribosylamine <=> 5'-Phosphoribosylglycinamide. ATP + 5-Phosphoribosylamine + Glycine <=> ADP + Orthophosphate + 5'-Phosphoribosylglycinamide (R04144, EC 6.3.4.13). Catalysed by phosphoribosylamine---glycine ligase: purD (VCM39_21920).
* 5'-Phosphoribosyl-N-formylglycinamide <=> 2-(Formamido)-N1-(5'-phosphoribosyl)acetamidine. ATP + 5'-Phosphoribosyl-N-formylglycinamide + L-Glutamine + H2O <=> ADP + Orthophosphate + 2-(Formamido)-N1-(5'-phosphoribosyl)acetamidine + L-Glutamate (R04463, EC 6.3.5.3). Catalysed by phosphoribosylformylglycinamidine synthase: purL (VCM39_05820).
* Pyruvate <=> (S)-2-Acetolactate. (S)-2-Acetolactate + CO2 <=> 2 Pyruvate (R00226, EC 2.2.1.6). Catalysed by acetolactate synthase I/III small subunit: ilvN.
* 2-Oxobutanoate <=> (S)-2-Aceto-2-hydroxybutanoate. Pyruvate + 2-Oxobutanoate <=> (S)-2-Aceto-2-hydroxybutanoate + CO2 (R08648, EC 2.2.1.6). Catalysed by acetolactate synthase I/III small subunit: ilvN.
* D-Fructose 6-phosphate <=> D-Fructose 1,6-bisphosphate. ATP + D-Fructose 6-phosphate <=> ADP + D-Fructose 1,6-bisphosphate (R00756, EC 2.7.1.11). Catalysed by 6-phosphofructokinase 1: pfkA (VCM39_17320).
* Hydroxypyruvate <=> D-Glycerate. D-Glycerate + NAD+ <=> Hydroxypyruvate + NADH + H+ (R01388, EC 1.1.1.29). Catalysed by glycerate dehydrogenase: VCM39_11800.
* UDP-N-acetyl-alpha-D-glucosamine <=> UDP-3-O-(3-hydroxytetradecanoyl)-N-acetylglucosamine. (3R)-3-Hydroxytetradecanoyl-[acyl-carrier protein] + UDP-N-acetyl-alpha-D-glucosamine <=> Acyl-carrier protein + UDP-3-O-(3-hydroxytetradecanoyl)-N-acetylglucosamine (R04567, EC 2.3.1.129). Catalysed by UDP-N-acetylglucosamine acyltransferase: lpxA (VCM39_17640).
* UDP-2,3-bis(3-hydroxytetradecanoyl)glucosamine + Lipid X <=> Lipid A disaccharide. UDP-2,3-bis(3-hydroxytetradecanoyl)glucosamine + Lipid X <=> UDP + Lipid A disaccharide (R04606, EC 2.4.1.182). Catalysed by lipid-A-disaccharide synthase: lpxB (VCM39_18235).
* Lipid A disaccharide <=> 2,3,2'3'-Tetrakis(3-hydroxytetradecanoyl)-D-glucosaminyl-1,6-beta-D-glucosamine 1,4'-bisphosphate. ATP + Lipid A disaccharide <=> ADP + 2,3,2'3'-Tetrakis(3-hydroxytetradecanoyl)-D-glucosaminyl-1,6-beta-D-glucosamine 1,4'-bisphosphate (R04657, EC 2.7.1.130). Catalysed by tetraacyldisaccharide 4'-kinase: lpxK (VCM39_04125).
* L-Glutamate <=> L-Glutamyl-tRNA(Glu). tRNA(Glu) + L-Glutamate + ATP <=> L-Glutamyl-tRNA(Glu) + Diphosphate + AMP (R05578, EC 6.1.1.17). Catalysed by glutamyl-tRNA synthetase: gltX (VCM39_02225).
* Malonyl-[acp] methyl ester <=> 3-Ketoglutaryl-[acp] methyl ester. Malonyl-[acp] methyl ester + Malonyl-[acyl-carrier protein] <=> 3-Ketoglutaryl-[acp] methyl ester + CO2 + Acyl-carrier protein (R10115, EC 2.3.1.179). Catalysed by 3-oxoacyl-[acyl-carrier-protein] synthase II: fabF.
* Glutaryl-[acp] methyl ester <=> 3-Ketopimeloyl-[acp] methyl ester. Glutaryl-[acp] methyl ester + Malonyl-[acyl-carrier protein] <=> 3-Ketopimeloyl-[acp] methyl ester + CO2 + Acyl-carrier protein (R10119, EC 2.3.1.179). Catalysed by 3-oxoacyl-[acyl-carrier-protein] synthase II: fabF.
* L-Tyrosine <=> Iminoglycine. L-Tyrosine + S-Adenosyl-L-methionine + Reduced acceptor <=> Iminoglycine + 4-Cresol + 5'-Deoxyadenosine + L-Methionine + Acceptor (R10246, EC 4.1.99.19). Catalysed by 2-iminoacetate synthase: hydG (VCM39_05380), thiH (VCM39_08945).
* Thiamin monophosphate <=> Thiamin diphosphate. ATP + Thiamin monophosphate <=> ADP + Thiamin diphosphate (R00617, EC 2.7.4.16). Catalysed by thiamine-monophosphate kinase: thiL (VCM39_04115).
* L-Aspartate <=> 4-Phospho-L-aspartate. ATP + L-Aspartate <=> ADP + 4-Phospho-L-aspartate (R00480, EC 2.7.2.4). Catalysed by bifunctional aspartokinase / homoserine dehydrogenase 1: thrA (VCM39_18915).
* (2S,4S)-4-Hydroxy-2,3,4,5-tetrahydrodipicolinate <=> 2,3,4,5-Tetrahydrodipicolinate. 2,3,4,5-Tetrahydrodipicolinate + NAD+ + H2O <=> (2S,4S)-4-Hydroxy-2,3,4,5-tetrahydrodipicolinate + NADH + H+ (R04198, EC 1.17.1.8). Catalysed by 4-hydroxy-tetrahydrodipicolinate reductase: dapB (VCM39_21610).
* (2S,4S)-4-Hydroxy-2,3,4,5-tetrahydrodipicolinate <=> 2,3,4,5-Tetrahydrodipicolinate. 2,3,4,5-Tetrahydrodipicolinate + NADP+ + H2O <=> (2S,4S)-4-Hydroxy-2,3,4,5-tetrahydrodipicolinate + NADPH + H+ (R04199, EC 1.17.1.8). Catalysed by 4-hydroxy-tetrahydrodipicolinate reductase: dapB.
* LL-2,6-Diaminoheptanedioate <=> meso-2,6-Diaminoheptanedioate (R02735, EC 5.1.1.7). Catalysed by diaminopimelate epimerase: dapF (VCM39_12820).
* L-Aspartate 4-semialdehyde <=> L-Homoserine. L-Homoserine + NAD+ <=> L-Aspartate 4-semialdehyde + NADH + H+ (R01773, EC 1.1.1.3). Catalysed by bifunctional aspartokinase / homoserine dehydrogenase 1: thrA.
* L-Aspartate 4-semialdehyde <=> L-Homoserine. L-Homoserine + NADP+ <=> L-Aspartate 4-semialdehyde + NADPH + H+ (R01775, EC 1.1.1.3). Catalysed by bifunctional aspartokinase / homoserine dehydrogenase 1: thrA.
* N-Acetyl-L-glutamate <=> N-Acetyl-L-glutamate 5-phosphate. ATP + N-Acetyl-L-glutamate <=> ADP + N-Acetyl-L-glutamate 5-phosphate (R02649, EC 2.7.2.8). Catalysed by acetylglutamate kinase: argB (VCM39_21015).
* N-Acetyl-L-glutamate 5-phosphate <=> N-Acetyl-L-glutamate 5-semialdehyde. N-Acetyl-L-glutamate 5-semialdehyde + Orthophosphate + NADP+ <=> N-Acetyl-L-glutamate 5-phosphate + NADPH + H+ (R03443, EC 1.2.1.38). Catalysed by N-acetyl-gamma-glutamyl-phosphate reductase: argC (VCM39_19630).
* N-(L-Arginino)succinate <=> L-Arginine + Fumarate. N-(L-Arginino)succinate <=> Fumarate + L-Arginine (R01086, EC 4.3.2.1). Catalysed by argininosuccinate lyase: argH (VCM39_19745).
* Pantetheine 4'-phosphate <=> Dephospho-CoA. ATP + Pantetheine 4'-phosphate <=> Diphosphate + Dephospho-CoA (R03035, EC 2.7.7.3). Catalysed by pantetheine-phosphate adenylyltransferase: coaD (VCM39_00510).
* 7-Carboxy-7-carbaguanine <=> 7-Cyano-7-carbaguanine. 2 ATP + Ammonia + 7-Carboxy-7-carbaguanine <=> 2 AMP + 2 Diphosphate + 7-Cyano-7-carbaguanine (R09978, EC 6.3.4.20). Catalysed by 7-cyano-7-deazaguanine synthase: queC (VCM39_06560).
* 2-Dehydro-3-deoxy-D-arabino-heptonate 7-phosphate <=> 3-Dehydroquinate. 2-Dehydro-3-deoxy-D-arabino-heptonate 7-phosphate <=> 3-Dehydroquinate + Orthophosphate (R03083, EC 4.2.3.4). Catalysed by 3-dehydroquinate synthase: aroB (VCM39_18365).
* 10-Formyltetrahydrofolate <=> 5,10-Methenyltetrahydrofolate. 5,10-Methenyltetrahydrofolate + H2O <=> 10-Formyltetrahydrofolate + H+ (R01655, EC 3.5.4.9). Catalysed by methylenetetrahydrofolate dehydrogenase (NADP+) / methenyltetrahydrofolate cyclohydrolase: folD (VCM39_06315).
* 5,10-Methenyltetrahydrofolate <=> 5,10-Methylenetetrahydrofolate. 5,10-Methylenetetrahydrofolate + NADP+ <=> 5,10-Methenyltetrahydrofolate + NADPH (R01220, EC 1.5.1.5). Catalysed by methylenetetrahydrofolate dehydrogenase (NADP+) / methenyltetrahydrofolate cyclohydrolase: folD.

This pathway is Metabolic pathways - Bacteroides mucinivorans CG01.
KEGG pathway bmuc01100
Class: Pathway map
